(bigg2-clos)-(iHN637).seqplus (SystemsBioinformatics/metadraft), a genome-scale metabolic model of an organism or community that the file does not name: subsystems with one or two reactions

Terpenoid backbone biosynthesis
- Farnesyl diphosphate + 8 Isopentenyl diphosphate → 8 Diphosphate + Undecaprenyl diphosphate in the cytosol. Undecaprenyl diphosphate synthase (EC 2.5.1, 2.5.1.31, 2.5.1.), encoded by CLJU_RS06410 or CLJU_RS17465.

Glycerol Metabolism
- Dihydroxyacetone + ATP → ADP + H+ + Dihydroxyacetone phosphate in the cytosol. Dihydroxyacetone kinase (EC 2.7.1.29), encoded by CLJU_RS11915.

Valine, leucine and isoleucine degradation
- Pyruvate + H+ + 2-Oxobutanoate → CO2 + (S)-2-Aceto-2-hydroxybutanoate in the cytosol. 2-aceto-2-hydroxybutanoate synthase (EC 2.2.1.6), encoded by (CLJU_RS10025 and (CLJU_RS10020 or CLJU_RS11515)) or (CLJU_RS19160 and CLJU_RS10025).

Methionine Metabolism
- S-Ribosyl-L-homocysteine → 4,5-dihydroxy-2,3-pentanedione + L-Homocysteine in the cytosol. S-ribosylhomocysteine cleavage enzyme (EC 4.4.1.21), encoded by CLJU_RS11545.

Nucelotide Metabolism
- Reduced thioredoxin + ADP → H2O + Oxidized thioredoxin + DADP in the cytosol. Ribonucleoside-diphosphate reductase (ADP) (EC 1.17.4.1), encoded by CLJU_RS03365.
- H2O + CTP → Diphosphate + H+ + CMP in the cytosol. Nucleoside triphosphate pyrophosphorylase (ctp) (EC 3.6.1.65, 3.6.1.8, 3.6.1.9), encoded by CLJU_RS20535.

Teichoic acid biosynthesis
- Glycerol 3-phosphate + CTP + H+ → Diphosphate + CDPglycerol in the cytosol. Glycerol-3-phosphate cytidylyltransferase (EC 2.7.7.39), no gene assigned.
- 25 CDPglycerol + UDP-N-acetyl-D-mannosamine + 25 ATP + 25 D-Alanine → UDP + 25 CMP + 25 Diphosphate + Glycerol teichoic acid (n=25), unlinked, D-ala (specific CL) + 26 H+ + 25 AMP in the cytosol. Glycerol techoic acid synthesis (D-ala, n=25), no gene assigned.

Other
- H2O + CO2 ⇌ H+ + Bicarbonate in the cytosol. HCO3 equilibration reaction (EC 4.2.1.1), no gene assigned.

Sulfur Metabolism
- GTP + H2O + Sulfate + ATP → Diphosphate + Phosphate + GDP + Adenosine 5'-phosphosulfate in the cytosol. Sulfate adenyltransferase (EC 2.7.7.4), no gene assigned.
- Reduced thioredoxin + Adenosine 5'-phosphosulfate ⇌ Sulfite + AMP + 2 H+ + Oxidized thioredoxin in the cytosol. Adenosine 5'-phosphosulfate reductase; (EC 1.8.4.10), no gene assigned.

Oxidative phosphorylation
- Menaquinol 8 + Fumarate → Menaquinone 8 + Succinate in the cytosol. Fumarate reductase, encoded by CLJU_RS11215 and CLJU_RS11225.

Fatty Acid Metabolism
- Hexadecanoate (n-C16:0) + ATP + CoA ⇌ Diphosphate + Palmitoyl-CoA (n-C16:0CoA) + AMP in the cytosol. Fatty acid  CoA ligase  hexadecanoate (EC 6.2.1.3), encoded by CLJU_RS19395.
- Octadecanoate (n-C18:0) + ATP + CoA ⇌ Diphosphate + Stearoyl-CoA (n-C18:0CoA) + AMP in the cytosol. Fatty acid  CoA ligase  octadecanoate (EC 6.2.1.3), encoded by CLJU_RS19395.

Thiamine Metabolism
- 4-Methyl-5-(2-hydroxyethyl)-thiazole + ATP → ADP + H+ + 4-Methyl-5-(2-phosphoethyl)-thiazole in the cytosol. Hydroxyethylthiazole kinase (EC 2.7.1.50), encoded by CLJU_RS17275 or CLJU_RS16290.
- 4-Methyl-5-(2-phosphoethyl)-thiazole + H+ + 2-Methyl-4-amino-5-hydroxymethylpyrimidine diphosphate → Diphosphate + Thiamin monophosphate in the cytosol. Thiamine-phosphate diphosphorylase (EC 2.5.1.3), encoded by CLJU_RS06600 or CLJU_RS16295.

Glycerolipid Metabolism
- Glycerol + NAD+ → Dihydroxyacetone + H+ + NADH in the cytosol. Glycerol dehydrogenase (EC 1.1.1.6), encoded by CLJU_RS13095.

Riboflavin Metabolism
- H2O + H+ + 2 5 Diamino 6 hydroxy 4 5 phosphoribosylamino pyrimidine → Ammonium + 5-Amino-6-(5'-phosphoribosylamino)uracil in the cytosol. Diaminohydroxyphosphoribosylaminopyrimidine deaminase, encoded by CLJU_RS10840.

Nitrogen Metabolism
- CO2 + Ammonium + ATP ⇌ Carbamoyl phosphate + ADP + 2 H+ in the cytosol. Carbamate kinase (EC 2.7.2.2), encoded by CLJU_RS11590 or CLJU_RS04585 or CLJU_RS13830 or CLJU_RS20965 or CLJU_RS07500 or CLJU_RS11705.

Glycine and Serine Metabolism
- H2O + O-Phospho-L-serine → L-Serine + Phosphate in the cytosol. Phosphoserine phosphatase (L-serine) (EC 3.1.3.3), encoded by CLJU_RS04615 or CLJU_RS10625.

Selenocompound metabolism
- Selenide + H2O + ATP → Phosphate + Selenophosphate + AMP in the cytosol. Selenophosphate synthase (EC 2.7.9.3), encoded by CLJU_RS03675 or CLJU_RS13685.